Fatty acid metabolism - Yersinia pseudotuberculosis ATCC 6904
KEGG pathway ypq01212
Organism: Yersinia pseudotuberculosis ATCC 6904 (Prokaryotes > Bacteria > Enterobacteria > Yersinia)
Projected from a reference pathway through KEGG orthologs, so not all of it need apply to this organism.
Class: Pathway map

[Fatty acid biosynthesis, elongation (module M00083, complete in this genome)]
1. Acetyl-[acyl-carrier protein] + Malonyl-[acyl-carrier protein] => Acetoacetyl-[acp]. Acetyl-[acyl-carrier protein] + Malonyl-[acyl-carrier protein] <=> Acetoacetyl-[acp] + CO2 + Acyl-carrier protein (R04355, EC 2.3.1.179, 2.3.1.41). Catalysed by 3-oxoacyl-[acyl-carrier-protein] synthase I: fabB (DJ40_3918), DJ40_748; 3-oxoacyl-[acyl-carrier-protein] synthase II: fabF (DJ40_4073), fabF (DJ40_776).
2. Acetoacetyl-[acp] => (3R)-3-Hydroxybutanoyl-[acyl-carrier protein]. (3R)-3-Hydroxybutanoyl-[acyl-carrier protein] + NADP+ <=> Acetoacetyl-[acp] + NADPH + H+ (R04533, EC 1.1.1.100). Catalysed by 3-oxoacyl-[acyl-carrier protein] reductase: fabG (DJ40_4071), DJ40_747.
3. (3R)-3-Hydroxybutanoyl-[acyl-carrier protein] => But-2-enoyl-[acyl-carrier protein]. (3R)-3-Hydroxybutanoyl-[acyl-carrier protein] <=> But-2-enoyl-[acyl-carrier protein] + H2O (R04428, EC 4.2.1.59). Catalysed by 3-hydroxyacyl-[acyl-carrier protein] dehydratase / trans-2-decenoyl-[acyl-carrier protein] isomerase: fabA (DJ40_774); 3-hydroxyacyl-[acyl-carrier-protein] dehydratase: fabZ (DJ40_3489), DJ40_749.
4. But-2-enoyl-[acyl-carrier protein] => Butyryl-[acp]. Butyryl-[acp] + NAD+ <=> But-2-enoyl-[acyl-carrier protein] + NADH + H+ (R04429, EC 1.3.1.9). Catalysed by enoyl-[acyl-carrier protein] reductase / trans-2-enoyl-CoA reductase (NAD+): DJ40_2454.
5. Butyryl-[acp] + Malonyl-[acyl-carrier protein] => 3-Oxohexanoyl-[acp]. Butyryl-[acp] + Malonyl-[acyl-carrier protein] <=> 3-Oxohexanoyl-[acp] + CO2 + Acyl-carrier protein (R04952, EC 2.3.1.179, 2.3.1.41). Catalysed by 3-oxoacyl-[acyl-carrier-protein] synthase I: fabB, DJ40_748; 3-oxoacyl-[acyl-carrier-protein] synthase II: fabF.
6. 3-Oxohexanoyl-[acp] => (3R)-3-Hydroxyhexanoyl-[acyl-carrier protein]. (3R)-3-Hydroxyhexanoyl-[acyl-carrier protein] + NADP+ <=> 3-Oxohexanoyl-[acp] + NADPH + H+ (R04953, EC 1.1.1.100). Catalysed by 3-oxoacyl-[acyl-carrier protein] reductase: fabG, DJ40_747.
7. (3R)-3-Hydroxyhexanoyl-[acyl-carrier protein] => trans-Hex-2-enoyl-[acp]. (3R)-3-Hydroxyhexanoyl-[acyl-carrier protein] <=> trans-Hex-2-enoyl-[acp] + H2O (R04954, EC 4.2.1.59). Catalysed by 3-hydroxyacyl-[acyl-carrier protein] dehydratase / trans-2-decenoyl-[acyl-carrier protein] isomerase: fabA; 3-hydroxyacyl-[acyl-carrier-protein] dehydratase: fabZ, DJ40_749.
8. trans-Hex-2-enoyl-[acp] => Hexanoyl-[acp]. Hexanoyl-[acp] + NAD+ <=> trans-Hex-2-enoyl-[acp] + NADH + H+ (R04955, EC 1.3.1.9). Catalysed by enoyl-[acyl-carrier protein] reductase / trans-2-enoyl-CoA reductase (NAD+): DJ40_2454.
9. Hexanoyl-[acp] + Malonyl-[acyl-carrier protein] => 3-Oxooctanoyl-[acp]. Hexanoyl-[acp] + Malonyl-[acyl-carrier protein] <=> 3-Oxooctanoyl-[acp] + CO2 + Acyl-carrier protein (R04957, EC 2.3.1.179, 2.3.1.41). Catalysed by 3-oxoacyl-[acyl-carrier-protein] synthase I: fabB, DJ40_748; 3-oxoacyl-[acyl-carrier-protein] synthase II: fabF.
10. 3-Oxooctanoyl-[acp] => (3R)-3-Hydroxyoctanoyl-[acyl-carrier protein]. (3R)-3-Hydroxyoctanoyl-[acyl-carrier protein] + NADP+ <=> 3-Oxooctanoyl-[acp] + NADPH + H+ (R04536, EC 1.1.1.100). Catalysed by 3-oxoacyl-[acyl-carrier protein] reductase: fabG, DJ40_747.
11. (3R)-3-Hydroxyoctanoyl-[acyl-carrier protein] => trans-Oct-2-enoyl-[acp]. (3R)-3-Hydroxyoctanoyl-[acyl-carrier protein] <=> trans-Oct-2-enoyl-[acp] + H2O (R04537, EC 4.2.1.59). Catalysed by 3-hydroxyacyl-[acyl-carrier protein] dehydratase / trans-2-decenoyl-[acyl-carrier protein] isomerase: fabA; 3-hydroxyacyl-[acyl-carrier-protein] dehydratase: fabZ, DJ40_749.
12. trans-Oct-2-enoyl-[acp] => Octanoyl-[acp]. Octanoyl-[acp] + NAD+ <=> trans-Oct-2-enoyl-[acp] + NADH + H+ (R04958, EC 1.3.1.9). Catalysed by enoyl-[acyl-carrier protein] reductase / trans-2-enoyl-CoA reductase (NAD+): DJ40_2454.
13. Octanoyl-[acp] + Malonyl-[acyl-carrier protein] => 3-Oxodecanoyl-[acp]. Octanoyl-[acp] + Malonyl-[acyl-carrier protein] <=> 3-Oxodecanoyl-[acp] + CO2 + Acyl-carrier protein (R04960, EC 2.3.1.179, 2.3.1.41). Catalysed by 3-oxoacyl-[acyl-carrier-protein] synthase I: fabB, DJ40_748; 3-oxoacyl-[acyl-carrier-protein] synthase II: fabF.
14. 3-Oxodecanoyl-[acp] => (3R)-3-Hydroxydecanoyl-[acyl-carrier protein]. (3R)-3-Hydroxydecanoyl-[acyl-carrier protein] + NADP+ <=> 3-Oxodecanoyl-[acp] + NADPH (R04534, EC 1.1.1.100). Catalysed by 3-oxoacyl-[acyl-carrier protein] reductase: fabG, DJ40_747.
15. (3R)-3-Hydroxydecanoyl-[acyl-carrier protein] => trans-Dec-2-enoyl-[acp]. (3R)-3-Hydroxydecanoyl-[acyl-carrier protein] <=> trans-Dec-2-enoyl-[acp] + H2O (R04535, EC 4.2.1.59). Catalysed by 3-hydroxyacyl-[acyl-carrier protein] dehydratase / trans-2-decenoyl-[acyl-carrier protein] isomerase: fabA; 3-hydroxyacyl-[acyl-carrier-protein] dehydratase: fabZ, DJ40_749.
16. trans-Dec-2-enoyl-[acp] => Decanoyl-[acp]. Decanoyl-[acp] + NAD+ <=> trans-Dec-2-enoyl-[acp] + NADH + H+ (R04961, EC 1.3.1.9). Catalysed by enoyl-[acyl-carrier protein] reductase / trans-2-enoyl-CoA reductase (NAD+): DJ40_2454.
17. Decanoyl-[acp] + Malonyl-[acyl-carrier protein] => 3-Oxododecanoyl-[acp]. Decanoyl-[acp] + Malonyl-[acyl-carrier protein] <=> 3-Oxododecanoyl-[acp] + CO2 + Acyl-carrier protein (R04963, EC 2.3.1.179, 2.3.1.41). Catalysed by 3-oxoacyl-[acyl-carrier-protein] synthase I: fabB, DJ40_748; 3-oxoacyl-[acyl-carrier-protein] synthase II: fabF.
18. 3-Oxododecanoyl-[acp] => (3R)-3-Hydroxydodecanoyl-[acyl-carrier protein]. (3R)-3-Hydroxydodecanoyl-[acyl-carrier protein] + NADP+ <=> 3-Oxododecanoyl-[acp] + NADPH + H+ (R04964, EC 1.1.1.100). Catalysed by 3-oxoacyl-[acyl-carrier protein] reductase: fabG, DJ40_747.
19. (3R)-3-Hydroxydodecanoyl-[acyl-carrier protein] => trans-Dodec-2-enoyl-[acp]. (3R)-3-Hydroxydodecanoyl-[acyl-carrier protein] <=> trans-Dodec-2-enoyl-[acp] + H2O (R04965, EC 4.2.1.59). Catalysed by 3-hydroxyacyl-[acyl-carrier protein] dehydratase / trans-2-decenoyl-[acyl-carrier protein] isomerase: fabA; 3-hydroxyacyl-[acyl-carrier-protein] dehydratase: fabZ, DJ40_749.
20. trans-Dodec-2-enoyl-[acp] => Dodecanoyl-[acyl-carrier protein]. Dodecanoyl-[acyl-carrier protein] + NAD+ <=> trans-Dodec-2-enoyl-[acp] + NADH + H+ (R04724, EC 1.3.1.9). Catalysed by enoyl-[acyl-carrier protein] reductase / trans-2-enoyl-CoA reductase (NAD+): DJ40_2454.
21. Dodecanoyl-[acyl-carrier protein] + Malonyl-[acyl-carrier protein] => 3-Oxotetradecanoyl-[acp]. Dodecanoyl-[acyl-carrier protein] + Malonyl-[acyl-carrier protein] <=> 3-Oxotetradecanoyl-[acp] + CO2 + Acyl-carrier protein (R04726, EC 2.3.1.179, 2.3.1.41). Catalysed by 3-oxoacyl-[acyl-carrier-protein] synthase I: fabB, DJ40_748; 3-oxoacyl-[acyl-carrier-protein] synthase II: fabF.
22. 3-Oxotetradecanoyl-[acp] => (3R)-3-Hydroxytetradecanoyl-[acyl-carrier protein]. (3R)-3-Hydroxytetradecanoyl-[acyl-carrier protein] + NADP+ <=> 3-Oxotetradecanoyl-[acp] + NADPH + H+ (R04566, EC 1.1.1.100). Catalysed by 3-oxoacyl-[acyl-carrier protein] reductase: fabG, DJ40_747.
23. (3R)-3-Hydroxytetradecanoyl-[acyl-carrier protein] => trans-Tetradec-2-enoyl-[acp]. (3R)-3-Hydroxytetradecanoyl-[acyl-carrier protein] <=> trans-Tetradec-2-enoyl-[acp] + H2O (R04568, EC 4.2.1.59). Catalysed by 3-hydroxyacyl-[acyl-carrier protein] dehydratase / trans-2-decenoyl-[acyl-carrier protein] isomerase: fabA; 3-hydroxyacyl-[acyl-carrier-protein] dehydratase: fabZ, DJ40_749.
24. trans-Tetradec-2-enoyl-[acp] => Tetradecanoyl-[acp]. Tetradecanoyl-[acp] + NAD+ <=> trans-Tetradec-2-enoyl-[acp] + NADH + H+ (R04966, EC 1.3.1.9). Catalysed by enoyl-[acyl-carrier protein] reductase / trans-2-enoyl-CoA reductase (NAD+): DJ40_2454.
25. Tetradecanoyl-[acp] + Malonyl-[acyl-carrier protein] => 3-Oxohexadecanoyl-[acp]. Tetradecanoyl-[acp] + Malonyl-[acyl-carrier protein] <=> 3-Oxohexadecanoyl-[acp] + CO2 + Acyl-carrier protein (R04968, EC 2.3.1.179, 2.3.1.41). Catalysed by 3-oxoacyl-[acyl-carrier-protein] synthase I: fabB, DJ40_748; 3-oxoacyl-[acyl-carrier-protein] synthase II: fabF.
26. 3-Oxohexadecanoyl-[acp] => (3R)-3-Hydroxypalmitoyl-[acyl-carrier protein]. (3R)-3-Hydroxypalmitoyl-[acyl-carrier protein] + NADP+ <=> 3-Oxohexadecanoyl-[acp] + NADPH + H+ (R04543, EC 1.1.1.100). Catalysed by 3-oxoacyl-[acyl-carrier protein] reductase: fabG, DJ40_747.
27. (3R)-3-Hydroxypalmitoyl-[acyl-carrier protein] => trans-Hexadec-2-enoyl-[acp]. (3R)-3-Hydroxypalmitoyl-[acyl-carrier protein] <=> trans-Hexadec-2-enoyl-[acp] + H2O (R04544, EC 4.2.1.59). Catalysed by 3-hydroxyacyl-[acyl-carrier protein] dehydratase / trans-2-decenoyl-[acyl-carrier protein] isomerase: fabA; 3-hydroxyacyl-[acyl-carrier-protein] dehydratase: fabZ, DJ40_749.
28. trans-Hexadec-2-enoyl-[acp] => Hexadecanoyl-[acp]. Hexadecanoyl-[acp] + NAD+ <=> trans-Hexadec-2-enoyl-[acp] + NADH + H+ (R04969, EC 1.3.1.9). Catalysed by enoyl-[acyl-carrier protein] reductase / trans-2-enoyl-CoA reductase (NAD+): DJ40_2454.

[beta-Oxidation (module M00087, complete in this genome)]
1. Palmitoyl-CoA => trans-Hexadec-2-enoyl-CoA. Palmitoyl-CoA + FAD <=> trans-Hexadec-2-enoyl-CoA + FADH2 (R01279, EC 1.3.99.-). Catalysed by acyl-CoA dehydrogenase: DJ40_1475.
2. trans-Hexadec-2-enoyl-CoA <=> (S)-3-Hydroxyhexadecanoyl-CoA. (S)-3-Hydroxyhexadecanoyl-CoA <=> trans-Hexadec-2-enoyl-CoA + H2O (R04738, EC 4.2.1.17). Catalysed by 3-hydroxyacyl-CoA dehydrogenase / enoyl-CoA hydratase / 3-hydroxybutyryl-CoA epimerase: fadJ (DJ40_3908); 3-hydroxyacyl-CoA dehydrogenase / enoyl-CoA hydratase / 3-hydroxybutyryl-CoA epimerase / enoyl-CoA isomerase: fadB (DJ40_2154).
3. (S)-3-Hydroxyhexadecanoyl-CoA <=> 3-Oxopalmitoyl-CoA. (S)-3-Hydroxyhexadecanoyl-CoA + NAD+ <=> 3-Oxopalmitoyl-CoA + NADH + H+ (R04737, EC 1.1.1.35). Catalysed by 3-hydroxyacyl-CoA dehydrogenase / enoyl-CoA hydratase / 3-hydroxybutyryl-CoA epimerase: fadJ; 3-hydroxyacyl-CoA dehydrogenase / enoyl-CoA hydratase / 3-hydroxybutyryl-CoA epimerase / enoyl-CoA isomerase: fadB.
4. 3-Oxopalmitoyl-CoA <=> Tetradecanoyl-CoA + Acetyl-CoA. Tetradecanoyl-CoA + Acetyl-CoA <=> CoA + 3-Oxopalmitoyl-CoA (R03991, EC 2.3.1.16). Catalysed by acetyl-CoA acyltransferase: fadA (DJ40_2155), fadI (DJ40_3907).
5. Tetradecanoyl-CoA => trans-Tetradec-2-enoyl-CoA. Tetradecanoyl-CoA + FAD <=> trans-Tetradec-2-enoyl-CoA + FADH2 (R03990, EC 1.3.99.-). Catalysed by acyl-CoA dehydrogenase: DJ40_1475.
6. trans-Tetradec-2-enoyl-CoA <=> (S)-3-Hydroxytetradecanoyl-CoA. (S)-3-Hydroxytetradecanoyl-CoA <=> trans-Tetradec-2-enoyl-CoA + H2O (R04740, EC 4.2.1.17). Catalysed by 3-hydroxyacyl-CoA dehydrogenase / enoyl-CoA hydratase / 3-hydroxybutyryl-CoA epimerase: fadJ; 3-hydroxyacyl-CoA dehydrogenase / enoyl-CoA hydratase / 3-hydroxybutyryl-CoA epimerase / enoyl-CoA isomerase: fadB.
7. (S)-3-Hydroxytetradecanoyl-CoA <=> 3-Oxotetradecanoyl-CoA. (S)-3-Hydroxytetradecanoyl-CoA + NAD+ <=> 3-Oxotetradecanoyl-CoA + NADH (R04739, EC 1.1.1.35). Catalysed by 3-hydroxyacyl-CoA dehydrogenase / enoyl-CoA hydratase / 3-hydroxybutyryl-CoA epimerase: fadJ; 3-hydroxyacyl-CoA dehydrogenase / enoyl-CoA hydratase / 3-hydroxybutyryl-CoA epimerase / enoyl-CoA isomerase: fadB.
8. 3-Oxotetradecanoyl-CoA <=> Lauroyl-CoA + Acetyl-CoA. Lauroyl-CoA + Acetyl-CoA <=> CoA + 3-Oxotetradecanoyl-CoA (R03858, EC 2.3.1.16). Catalysed by acetyl-CoA acyltransferase: fadA, fadI.
9. Lauroyl-CoA => 2-trans-Dodecenoyl-CoA. Lauroyl-CoA + FAD <=> 2-trans-Dodecenoyl-CoA + FADH2 (R03857, EC 1.3.99.-). Catalysed by acyl-CoA dehydrogenase: DJ40_1475.
10. 2-trans-Dodecenoyl-CoA <=> (S)-3-Hydroxydodecanoyl-CoA. (S)-3-Hydroxydodecanoyl-CoA <=> 2-trans-Dodecenoyl-CoA + H2O (R04170, EC 4.2.1.17). Catalysed by 3-hydroxyacyl-CoA dehydrogenase / enoyl-CoA hydratase / 3-hydroxybutyryl-CoA epimerase: fadJ; 3-hydroxyacyl-CoA dehydrogenase / enoyl-CoA hydratase / 3-hydroxybutyryl-CoA epimerase / enoyl-CoA isomerase: fadB.
11. (S)-3-Hydroxydodecanoyl-CoA <=> 3-Oxododecanoyl-CoA. (S)-3-Hydroxydodecanoyl-CoA + NAD+ <=> 3-Oxododecanoyl-CoA + NADH + H+ (R04741, EC 1.1.1.35). Catalysed by 3-hydroxyacyl-CoA dehydrogenase / enoyl-CoA hydratase / 3-hydroxybutyryl-CoA epimerase: fadJ; 3-hydroxyacyl-CoA dehydrogenase / enoyl-CoA hydratase / 3-hydroxybutyryl-CoA epimerase / enoyl-CoA isomerase: fadB.
12. 3-Oxododecanoyl-CoA <=> Decanoyl-CoA + Acetyl-CoA. Decanoyl-CoA + Acetyl-CoA <=> CoA + 3-Oxododecanoyl-CoA (R04742, EC 2.3.1.16). Catalysed by acetyl-CoA acyltransferase: fadA, fadI.
13. Decanoyl-CoA => trans-Dec-2-enoyl-CoA. Decanoyl-CoA + FAD <=> trans-Dec-2-enoyl-CoA + FADH2 (R04754, EC 1.3.99.-). Catalysed by acyl-CoA dehydrogenase: DJ40_1475.
14. trans-Dec-2-enoyl-CoA <=> (S)-Hydroxydecanoyl-CoA. (S)-Hydroxydecanoyl-CoA <=> trans-Dec-2-enoyl-CoA + H2O (R04744, EC 4.2.1.17). Catalysed by 3-hydroxyacyl-CoA dehydrogenase / enoyl-CoA hydratase / 3-hydroxybutyryl-CoA epimerase: fadJ; 3-hydroxyacyl-CoA dehydrogenase / enoyl-CoA hydratase / 3-hydroxybutyryl-CoA epimerase / enoyl-CoA isomerase: fadB.
15. (S)-Hydroxydecanoyl-CoA <=> 3-Oxodecanoyl-CoA. Reaction R04743. No gene is listed for this step.
16. 3-Oxodecanoyl-CoA <=> Octanoyl-CoA + Acetyl-CoA. Octanoyl-CoA + Acetyl-CoA <=> CoA + 3-Oxodecanoyl-CoA (R03778, EC 2.3.1.16). Catalysed by acetyl-CoA acyltransferase: fadA, fadI.
17. Octanoyl-CoA => trans-Oct-2-enoyl-CoA. Octanoyl-CoA + FAD <=> trans-Oct-2-enoyl-CoA + FADH2 (R03777, EC 1.3.99.-). Catalysed by acyl-CoA dehydrogenase: DJ40_1475.
18. trans-Oct-2-enoyl-CoA <=> (S)-3-Hydroxyoctanoyl-CoA. (S)-3-Hydroxyoctanoyl-CoA <=> trans-Oct-2-enoyl-CoA + H2O (R04746, EC 4.2.1.17). Catalysed by 3-hydroxyacyl-CoA dehydrogenase / enoyl-CoA hydratase / 3-hydroxybutyryl-CoA epimerase: fadJ; 3-hydroxyacyl-CoA dehydrogenase / enoyl-CoA hydratase / 3-hydroxybutyryl-CoA epimerase / enoyl-CoA isomerase: fadB.
19. (S)-3-Hydroxyoctanoyl-CoA <=> 3-Oxooctanoyl-CoA. (S)-3-Hydroxyoctanoyl-CoA + NAD+ <=> 3-Oxooctanoyl-CoA + NADH + H+ (R04745, EC 1.1.1.35). Catalysed by 3-hydroxyacyl-CoA dehydrogenase / enoyl-CoA hydratase / 3-hydroxybutyryl-CoA epimerase: fadJ; 3-hydroxyacyl-CoA dehydrogenase / enoyl-CoA hydratase / 3-hydroxybutyryl-CoA epimerase / enoyl-CoA isomerase: fadB.
20. 3-Oxooctanoyl-CoA <=> Hexanoyl-CoA + Acetyl-CoA. Hexanoyl-CoA + Acetyl-CoA <=> CoA + 3-Oxooctanoyl-CoA (R04747, EC 2.3.1.16). Catalysed by acetyl-CoA acyltransferase: fadA, fadI.
21. Hexanoyl-CoA => trans-Hex-2-enoyl-CoA. Hexanoyl-CoA + FAD <=> trans-Hex-2-enoyl-CoA + FADH2 (R04751, EC 1.3.99.-). Catalysed by acyl-CoA dehydrogenase: DJ40_1475.
22. trans-Hex-2-enoyl-CoA <=> (S)-Hydroxyhexanoyl-CoA. (S)-Hydroxyhexanoyl-CoA <=> trans-Hex-2-enoyl-CoA + H2O (R04749, EC 4.2.1.17). Catalysed by 3-hydroxyacyl-CoA dehydrogenase / enoyl-CoA hydratase / 3-hydroxybutyryl-CoA epimerase: fadJ; 3-hydroxyacyl-CoA dehydrogenase / enoyl-CoA hydratase / 3-hydroxybutyryl-CoA epimerase / enoyl-CoA isomerase: fadB.
23. (S)-Hydroxyhexanoyl-CoA <=> 3-Oxohexanoyl-CoA. (S)-Hydroxyhexanoyl-CoA + NAD+ <=> 3-Oxohexanoyl-CoA + NADH + H+ (R04748, EC 1.1.1.35). Catalysed by 3-hydroxyacyl-CoA dehydrogenase / enoyl-CoA hydratase / 3-hydroxybutyryl-CoA epimerase: fadJ; 3-hydroxyacyl-CoA dehydrogenase / enoyl-CoA hydratase / 3-hydroxybutyryl-CoA epimerase / enoyl-CoA isomerase: fadB.
24. 3-Oxohexanoyl-CoA <=> Butanoyl-CoA + Acetyl-CoA. Acetyl-CoA + Butanoyl-CoA <=> CoA + 3-Oxohexanoyl-CoA (R01177, EC 2.3.1.16). Catalysed by acetyl-CoA acyltransferase: fadA, fadI.
25. Butanoyl-CoA <=> Crotonoyl-CoA. Butanoyl-CoA + FAD <=> FADH2 + Crotonoyl-CoA (R01175, EC 1.3.99.-). Catalysed by acyl-CoA dehydrogenase: DJ40_1475.
26. Crotonoyl-CoA <=> (S)-3-Hydroxybutanoyl-CoA. (S)-3-Hydroxybutanoyl-CoA <=> Crotonoyl-CoA + H2O (R03026, EC 4.2.1.17). Catalysed by 3-hydroxyacyl-CoA dehydrogenase / enoyl-CoA hydratase / 3-hydroxybutyryl-CoA epimerase: fadJ; 3-hydroxyacyl-CoA dehydrogenase / enoyl-CoA hydratase / 3-hydroxybutyryl-CoA epimerase / enoyl-CoA isomerase: fadB.
27. (S)-3-Hydroxybutanoyl-CoA <=> Acetoacetyl-CoA. (S)-3-Hydroxybutanoyl-CoA + NAD+ <=> Acetoacetyl-CoA + NADH + H+ (R01975, EC 1.1.1.35). Catalysed by 3-hydroxyacyl-CoA dehydrogenase / enoyl-CoA hydratase / 3-hydroxybutyryl-CoA epimerase: fadJ; 3-hydroxyacyl-CoA dehydrogenase / enoyl-CoA hydratase / 3-hydroxybutyryl-CoA epimerase / enoyl-CoA isomerase: fadB.
28. Acetoacetyl-CoA <=> Acetyl-CoA. 2 Acetyl-CoA <=> CoA + Acetoacetyl-CoA (R00238, EC 2.3.1.16). Catalysed by acetyl-CoA acyltransferase: fadA, fadI.

[Fatty acid biosynthesis, initiation (module M00082, complete in this genome)]
1. Acetyl-CoA => Malonyl-CoA. ATP + Acetyl-CoA + HCO3- <=> ADP + Orthophosphate + Malonyl-CoA (R00742, EC 6.4.1.2). Catalysed by acetyl-CoA carboxylase, biotin carboxylase subunit: accC (DJ40_2842); acetyl-CoA carboxylase carboxyl transferase subunit alpha: accA (DJ40_3494); acetyl-CoA carboxylase carboxyl transferase subunit beta: accD (DJ40_3928); acetyl-CoA carboxylase biotin carboxyl carrier protein: accB (DJ40_2843).
2. Malonyl-CoA => Malonyl-[acyl-carrier protein]. Malonyl-CoA + Acyl-carrier protein <=> CoA + Malonyl-[acyl-carrier protein] (R01626, EC 2.3.1.39). Catalysed by [acyl-carrier-protein] S-malonyltransferase: fabD (DJ40_4070), pksC (DJ40_740).
3. From the substrate of step 1: Acetyl-CoA => Acetyl-[acyl-carrier protein]. Reaction R01624. No gene is listed for this step.
4. Acetyl-[acyl-carrier protein] + Malonyl-[acyl-carrier protein] => Acetoacetyl-[acp]. Reaction R04355 (fabB, DJ40_748, fabF), as in step 1 of module M00083.
* Alternative to steps 3-4: Acetyl-CoA + Malonyl-[acyl-carrier protein] => Acetoacetyl-[acp]. Acetyl-CoA + Malonyl-[acyl-carrier protein] <=> Acetoacetyl-[acp] + CoA + CO2 (R10707, EC 2.3.1.180). Catalysed by 3-oxoacyl-[acyl-carrier-protein] synthase III: DJ40_342, fabH (DJ40_4069).

[Further reactions]
* Hexadecanoic acid => Palmitoyl-CoA. ATP + Hexadecanoic acid + CoA <=> AMP + Palmitoyl-CoA + Diphosphate (R01280, EC 6.2.1.3). Catalysed by long-chain-fatty-acid---CoA ligase: DJ40_1696, fadD (DJ40_250).
* Hexadecanoyl-[acp] => 3-Oxostearoyl-[acp]. Hexadecanoyl-[acp] + Malonyl-[acyl-carrier protein] <=> 3-Oxostearoyl-[acp] + Acyl-carrier protein + CO2 (R07762, EC 2.3.1.179, 2.3.1.41). Catalysed by 3-oxoacyl-[acyl-carrier-protein] synthase I: fabB, DJ40_748; 3-oxoacyl-[acyl-carrier-protein] synthase II: fabF.
* 3-Oxostearoyl-[acp] => (3R)-3-Hydroxyoctadecanoyl-[acyl-carrier protein]. 3-Oxostearoyl-[acp] + NADPH + H+ <=> (3R)-3-Hydroxyoctadecanoyl-[acyl-carrier protein] + NADP+ (R07763, EC 1.1.1.100). Catalysed by 3-oxoacyl-[acyl-carrier protein] reductase: fabG, DJ40_747.
* (3R)-3-Hydroxyoctadecanoyl-[acyl-carrier protein] => (2E)-Octadecenoyl-[acp]. (3R)-3-Hydroxyoctadecanoyl-[acyl-carrier protein] <=> (2E)-Octadecenoyl-[acp] + H2O (R07764, EC 2.3.1.-, 4.2.1.-). Catalysed by 3-hydroxyacyl-[acyl-carrier-protein] dehydratase: fabZ, DJ40_749.

[Modules complete in this genome]
* beta-Oxidation, acyl-CoA synthesis (M00086)
* Fatty acid biosynthesis, initiation (M00082)
* Fatty acid biosynthesis, elongation (M00083)
* beta-Oxidation (M00087)

[Related pathways]
* Citrate cycle (TCA cycle)
